A KEGG organism pathway
Organism: Chlamydia pneumoniae CWL029 (Prokaryotes > Bacteria > Chlamydiota > Chlamydia)
The steps and any description are KEGG's general ones. This genome's genes are matched to them by orthology.

Genes
  xasA (CPn_0282): Amino Acid Transporter [K20265]
  ribD (CPn_0871): Riboflavin Deaminase [K11752; EC 3.5.4.26, 1.1.1.193]
  oppA_1 (CPn_0195): Oligopeptide Binding Protein [K15580]
  oppB_1 (CPn_0199): Oligopeptide Permease [K15581]
  oppC_1 (CPn_0200): Oligopeptide Permease [K15582]
  oppF (CPn_0202): Oligopeptide Transport ATPase [K15583]
  oppD (CPn_0201): Oligopeptide Transport ATPase [K10823]
  oppA_2 (CPn_0196): Oligopeptide Binding Protein [K02035]
  oppA_3 (CPn_0197): Oligopeptide Binding Protein [K02035]
  oppA_4 (CPn_0198): Oligopeptide Binding Protein [K02035]
  oppA_5 (CPn_0599): Oligopeptide Binding Lipoprotein [K02035]
  oppB_2 (CPn_0598): Oligopeptide Permease [K02033]
  oppC_2 (CPn_0597): Oligopeptide Permease [K02034]
  dppD (CPn_0682): ABC ATPase Dipeptide Transport [K02031]
  dppF_2 (CPn_0683): ABC ATPase Dipeptide Transport [K02032]
  60IM (CPn_0310): 60 kDa Inner Membrane Protein [K03217]
  secD_secF (CPn_0564): SecD/SecF fusion protein [K12257]
  secE (CPn_0075): preprotein translocase [K03073]
  CPn_1066: hypothetical protein [K03075]
  secY (CPn_0629): Translocase [K03076]
  CPn_0884: CT741 hypothetical protein [K03210]
  secA_2 (CPn_0841): Protein Translocase [K03070; EC 7.4.2.8]
  ftsY (CPn_0972): Cell Division Protein FtsY [K03110]
  ffh (CPn_0115): Signal Recognition Particle GTPase [K03106; EC 3.6.5.4]

Name of this pathway: Quorum sensing - Chlamydia pneumoniae CWL029
KEGG pathway cpn02024
Class: Cellular Processes > Cellular community - prokaryotes
